One subsystem of 352 (emmaatlls/git_repository_emma), a genome-scale metabolic model of an organism or community that the file does not name: 17 reactions and 10 genes.
The model file names no subsystems; reactions are grouped by the subsystem or pathway that their identifiers have in BiGG, VMH, KEGG or MetaCyc, so a group may be only a fragment of its pathway.

1. Allantoinase, EC 3.5.2.5
   Allantoin + H2O => Allantoate + H+  (cytosol)
   Genes: HDIOOA_04292
   Rhea 30819, 30820; MetaNetX MNXR95769

2. ANDO1
   Anthranilate + NADH + O2 + 2 H+ => Catechol + CO2 + NAD+ + Ammonia  (cytosol)
   Genes: HDIOOA_02373

3. ANDO2
   Anthranilate + NADPH + O2 + 2 H+ => Catechol + CO2 + NADP+ + Ammonia  (cytosol)
   Genes: HDIOOA_02373

4. Carbamate kinase, EC 2.7.2.2
   ATP + CO2 + Ammonium <=> ADP + Carbamoyl phosphate + 2 H+  (cytosol)
   Genes: HDIOOA_00571
   Rhea 10152, 10153; KEGG R00150; MetaNetX MNXR96482

5. N-carbamoylputrescine amidohydrolase
   N-Carbamoylputrescine + 2 H2O + H+ => Bicarbonate + Ammonium + Putrescine  (cytosol)
   Genes: HDIOOA_00133
   MetaNetX MNXR96483

6. Cyanate aminohydrolase, EC 4.2.1.104
   Cyanate + 3 H+ + Bicarbonate => 2 CO2 + Ammonium  (cytosol)
   Genes: HDIOOA_02779
   Rhea 11120, 11121; KEGG R10079; MetaNetX MNXR138188

7. Urea carboxylase, EC 6.3.4.6
   ATP + Bicarbonate + Urea <=> ADP + Allophanate + H+ + Phosphate  (cytosol)
   Genes: HDIOOA_03477
   Rhea 20896, 20897; KEGG R00774; MetaNetX MNXR105149

8. Allophanate hydrolase, EC 3.5.1.54
   Allophanate + H2O + 3 H+ => 2 CO2 + 2 Ammonium  (cytosol)
   Genes: HDIOOA_03477
   Rhea 19029, 19030; KEGG R00005; MetaNetX MNXR95786

9. Glutamate dehydrogenase (NAD), EC 1.4.1.2, 1.4.1.3, 1.4.1.4
   L-Glutamate + H2O + NAD+ <=> 2-Oxoglutarate + 2 H+ + NADH + Ammonia  (cytosol)
   Genes: HDIOOA_01182
   Rhea 15133, 15134; KEGG R00243; MetaNetX MNXR100085

10. Nitric oxide dioxygenase, EC 1.14.12.17
   NADH + 2 Nitric oxide + 2 O2 => H+ + NAD+ + 2 Nitrate  (cytosol)
   Genes: HDIOOA_02112
   Rhea 19469, 19470; KEGG R05724; MetaNetX MNXR101996

11. Ferredoxin-nitrate reductase, EC 1.7.7.2
   2 Reduced ferredoxin + 2 H+ + Nitrate => 2 Oxidized ferredoxin + H2O + Nitrite  (cytosol)
   Genes: HDIOOA_01225
   KEGG R00791; MetaNetX MNXR101913

12. Nitrite Reductase (NADPH), EC 1.7.1.4
   5 H+ + 3 NADPH + Nitrite => 2 H2O + 3 NADP+ + Ammonium  (cytosol)
   Genes: HDIOOA_01224
   Rhea 24632, 24633; KEGG R00789; MetaNetX MNXR102063

13. Nitrite reductase (NADH)
   4 H+ + 3 NADH + Nitrite => H2O + 3 NAD+ + Ammonium hydroxide  (cytosol)
   Genes: HDIOOA_01224
   MetaNetX MNXR102068

14. Nitrite reductase (NADPH), EC 1.7.1.4
   4 H+ + 3 NADPH + Nitrite => H2O + 3 NADP+ + Ammonium hydroxide  (cytosol)
   Genes: HDIOOA_01224
   MetaNetX MNXR102069

15. Nitrate reductase (NADH), EC 1.7.1.1, 1.7.1.2
   H+ + NADH + Nitrate => H2O + NAD+ + Nitrite  (cytosol)
   Genes: HDIOOA_01225
   Rhea 17913, 17914; KEGG R00794; MetaNetX MNXR101964

16. Nitric oxide dioxygenase, EC 1.14.12.17
   NADPH + 2 Nitric oxide + 2 O2 => H+ + NADP+ + 2 Nitrate  (cytosol)
   Genes: HDIOOA_02112
   Rhea 19465, 19466; KEGG R05725; MetaNetX MNXR101997

17. Ureidoglycolate hydrolase, EC 3.5.1.116, 3.5.3.19
   H2O + 2 H+ + (-)-Ureidoglycolate => CO2 + Glyoxylate + 2 Ammonium  (cytosol)
   Rhea 19809, 19810; KEGG R00469; MetaNetX MNXR105091

Subsystem: Nitrogen metabolism